One subsystem of Model Exported from COBRA Toolbox (MM-Laboratory/Levan_Hyaluron_Co-Production_GEM), a genome-scale metabolic model of an organism or community that the file does not name: 244 reactions and 232 genes (part 1 of 2).

1. 2 hydroxymethyl phenol transport inout via proton symport
   2 Hydroxymethyl phenol [extracellular] + H [extracellular] <=> 2 Hydroxymethyl phenol [cytoplasm or Unknown] + H [cytoplasm or Unknown]

2. 2 Phosphoglycolate transport inout via proton symport
   2_Phosphoglycolate [extracellular] + H [extracellular] <=> 2_Phosphoglycolate [cytoplasm or Unknown] + H [cytoplasm or Unknown]

3. D Glycerate 2 phosphate transport inout via proton symport
   D Glycerate 2 phosphate [extracellular] + H [extracellular] <=> D Glycerate 2 phosphate [cytoplasm or Unknown] + H [cytoplasm or Unknown]

4. 3 aminobutyrate transport in via proton symport
   3 aminobutanoic acid [extracellular] + H [extracellular] => 3 aminobutanoic acid [cytoplasm or Unknown] + H [cytoplasm or Unknown]
   Genes: BG11328

5. 3 AMP transport inout via proton symport
   3 AMP [extracellular] + H [extracellular] <=> 3 AMP [cytoplasm or Unknown] + H [cytoplasm or Unknown]

6. 3 CMP transport in via proton symport
   3 CMP [extracellular] + H [extracellular] <=> 3 CMP [cytoplasm or Unknown] + H [cytoplasm or Unknown]

7. Guanosine 3 phsophate transport inout via proton symport
   Guanosine 3 phosphate [extracellular] + H [extracellular] <=> Guanosine 3 phosphate [cytoplasm or Unknown] + H [cytoplasm or Unknown]

8. 3 Phospho D glycerate transport inout via proton symport
   3 Phospho D glycerate [extracellular] + H [extracellular] <=> 3 Phospho D glycerate [cytoplasm or Unknown] + H [cytoplasm or Unknown]

9. 3 UMP transport in via proton symport
   3 UMP [extracellular] + H [extracellular] <=> 3 UMP [cytoplasm or Unknown] + H [cytoplasm or Unknown]

10. 5 Methylthio D ribose transport inout via proton symport
   5 Methylthio D ribose [extracellular] + H [extracellular] <=> 5 Methylthio D ribose [cytoplasm or Unknown] + H [cytoplasm or Unknown]

11. 6 Phospho D gluconate transport inout via proton symport
   6 Phospho D gluconate [extracellular] + H [extracellular] <=> 6 Phospho D gluconate [cytoplasm or Unknown] + H [cytoplasm or Unknown]

12. L arabinitol transport via passive diffusion
   L_Arabinitol [extracellular] <=> L_Arabinitol [cytoplasm or Unknown]

13. acetoacetate transport via proton symport
   Acetoacetate [extracellular] + H [extracellular] <=> Acetoacetate [cytoplasm or Unknown] + H [cytoplasm or Unknown]

14. N acetyl D mannosamine proton symport
   N Acetyl D mannosamine [extracellular] + H [extracellular] => N Acetyl D mannosamine [cytoplasm or Unknown] + H [cytoplasm or Unknown]

15. N acetylneuraminate proton symport
   N_Acetylneuraminate [extracellular] + H [extracellular] => N_Acetylneuraminate [cytoplasm or Unknown] + H [cytoplasm or Unknown]

16. acetate transport inout via proton symport
   Acetate [extracellular] + H [extracellular] <=> Acetate [cytoplasm or Unknown] + H [cytoplasm or Unknown]

17. adenine transport in via proton symport
   Adenine [extracellular] + H [extracellular] => Adenine [cytoplasm or Unknown] + H [cytoplasm or Unknown]

18. adenosine transport in via proton symport reversible
   Adenosine [extracellular] + H [extracellular] <=> Adenosine [cytoplasm or Unknown] + H [cytoplasm or Unknown]
   Genes: BG12548

19. 2 oxoglutarate transport in via proton symport
   2_Oxoglutarate [extracellular] + H [extracellular] => 2_Oxoglutarate [cytoplasm or Unknown] + H [cytoplasm or Unknown]
   Genes: BG12951 or BG13473

20. D alanine transport in via proton symport
   D_Alanine [extracellular] + H [extracellular] => D_Alanine [cytoplasm or Unknown] + H [cytoplasm or Unknown]
   Genes: BG13784 or BG12752 or BG11798

21. L alanine transport in via proton symport
   L_Alanine [extracellular] + H [extracellular] => L_Alanine [cytoplasm or Unknown] + H [cytoplasm or Unknown]
   Genes: BG13784 or BG12752 or BG11798

22. allantoin transport in via proton symport
   Allantoin [extracellular] + H [extracellular] => Allantoin [cytoplasm or Unknown] + H [cytoplasm or Unknown]

23. AMP transport inout via proton symport
   AMP [extracellular] + H [extracellular] <=> AMP [cytoplasm or Unknown] + H [cytoplasm or Unknown]

24. antimonite transporter via uniport
   Antimonite_Sb [cytoplasm or Unknown] => Antimonite_Sb [extracellular]
   Genes: BG11303

25. D arabinose reversible transport
   D_Arabinose [extracellular] <=> D_Arabinose [cytoplasm or Unknown]

26. L arabinose transport via ABC system, EC 3.6.3.17
   L_Arabinose [extracellular] + ATP [cytoplasm or Unknown] + H2O [cytoplasm or Unknown] => ADP [cytoplasm or Unknown] + L_Arabinose [cytoplasm or Unknown] + H [cytoplasm or Unknown] + Phosphate [cytoplasm or Unknown]
   Genes: BG11910 and BG11911 and BG11912

27. L arabinose transport via proton symport
   L_Arabinose [extracellular] + H [extracellular] => L_Arabinose [cytoplasm or Unknown] + H [cytoplasm or Unknown]
   Genes: BG11907

28. L arginine phosphate transport inout via proton symport
   L Arginine phosphate [extracellular] + H [extracellular] <=> L Arginine phosphate [cytoplasm or Unknown] + H [cytoplasm or Unknown]

29. L arginine transport via ABC system, EC 3.6.3.21
   L_Arginine [extracellular] + ATP [cytoplasm or Unknown] + H2O [cytoplasm or Unknown] => ADP [cytoplasm or Unknown] + L_Arginine [cytoplasm or Unknown] + H [cytoplasm or Unknown] + Phosphate [cytoplasm or Unknown]
   Genes: BG11727 and BG11728 and BG11729

30. L arginine transport in via proton symport
   L_Arginine [extracellular] + H [extracellular] => L_Arginine [cytoplasm or Unknown] + H [cytoplasm or Unknown]
   Genes: BG14154 or BG10933 or BG10624

31. arsenobetaine transport in via ABC system
   ARSENOBETAINE [extracellular] + ATP [cytoplasm or Unknown] + H2O [cytoplasm or Unknown] => ADP [cytoplasm or Unknown] + ARSENOBETAINE [cytoplasm or Unknown] + H [cytoplasm or Unknown] + Phosphate [cytoplasm or Unknown]
   Genes: (BG12637 and BG12638 and BG12639 and BG12640) or (BG11370 and BG11371 and BG11372)

32. arsenobetaine transport in via proton symport
   ARSENOBETAINE [extracellular] + H [extracellular] => ARSENOBETAINE [cytoplasm or Unknown] + H [cytoplasm or Unknown]
   Genes: BG11958

33. Arsenate transporter
   Arsenate [cytoplasm or Unknown] => Arsenate [extracellular]
   Genes: BG11303

34. arsenite transporter via uniport
   arsenite [cytoplasm or Unknown] => arsenite [extracellular]
   Genes: BG12527 or BG12148 or BG11303

35. L asparagine transport in via proton symport
   L_Asparagine [extracellular] + H [extracellular] => L_Asparagine [cytoplasm or Unknown] + H [cytoplasm or Unknown]

36. L aspartate transport in via proton symport
   L_Aspartate [extracellular] + H [extracellular] => L_Aspartate [cytoplasm or Unknown] + H [cytoplasm or Unknown]

37. Bile acid transport in via sodium symport
   Bile_acid [extracellular] + Sodium [extracellular] => Bile_acid [cytoplasm or Unknown] + Sodium [cytoplasm or Unknown]
   Genes: BG13529

38. Butanediol transport inout via proton symport
   R R 2 3 Butanediol [extracellular] + H [extracellular] <=> R R 2 3 Butanediol [cytoplasm or Unknown] + H [cytoplasm or Unknown]

39. butanesulfonate transport via ABC system
   ATP [cytoplasm or Unknown] + butanesulfonate [extracellular] + H2O [cytoplasm or Unknown] => ADP [cytoplasm or Unknown] + butanesulfonate [cytoplasm or Unknown] + H [cytoplasm or Unknown] + Phosphate [cytoplasm or Unknown]
   Genes: BG10656 and BG12232 and BG10657

40. Cobalamin uptake in via ABC transport
   ATP [cytoplasm or Unknown] + Cob II alamin [extracellular] + H2O [cytoplasm or Unknown] => ADP [cytoplasm or Unknown] + Cob II alamin [cytoplasm or Unknown] + H [cytoplasm or Unknown] + Phosphate [cytoplasm or Unknown]
   Genes: BG14141 and BG14142 and BG14143

41. cadmium transport out via ABC system, EC 3.6.3.3, 3.6.3.46
   ATP [cytoplasm or Unknown] + Cadmium [cytoplasm or Unknown] + H2O [cytoplasm or Unknown] => ADP [cytoplasm or Unknown] + Cadmium [extracellular] + H [cytoplasm or Unknown] + Phosphate [cytoplasm or Unknown]
   Genes: BG13325 or BG14105

42. choline transport via ABC system
   ATP [cytoplasm or Unknown] + Choline [extracellular] + H2O [cytoplasm or Unknown] => ADP [cytoplasm or Unknown] + Choline [cytoplasm or Unknown] + H [cytoplasm or Unknown] + Phosphate [cytoplasm or Unknown]
   Genes: (BG12633 and BG12634 and BG12635 and BG12636) or (BG12637 and BG12638 and BG12639 and BG12640)

43. choline sulfate transport in via ABC system
   ATP [cytoplasm or Unknown] + Choline_sulfate [extracellular] + H2O [cytoplasm or Unknown] => ADP [cytoplasm or Unknown] + Choline_sulfate [cytoplasm or Unknown] + H [cytoplasm or Unknown] + Phosphate [cytoplasm or Unknown]
   Genes: BG12637 and BG12638 and BG12639 and BG12640

44. chorismate transport inout via proton symport
   Chorismate [extracellular] + H [extracellular] <=> Chorismate [cytoplasm or Unknown] + H [cytoplasm or Unknown]

45. L Citrulline transport in via proton symport
   L_Citrulline [extracellular] + H [extracellular] => L_Citrulline [cytoplasm or Unknown] + H [cytoplasm or Unknown]

46. citrate transport in via Mn complex
   Citrate [extracellular] + H [extracellular] + Mn2 [extracellular] => Citrate [cytoplasm or Unknown] + H [cytoplasm or Unknown] + Mn2 [cytoplasm or Unknown]
   Genes: BG11832

47. citrate transport inout via proton symport
   Citrate [extracellular] + H [extracellular] <=> Citrate [cytoplasm or Unknown] + H [cytoplasm or Unknown]
   Genes: BG12546 or BG12279

48. citrate transport in via Ni complex
   Citrate [extracellular] + H [extracellular] + Ni2 [extracellular] => Citrate [cytoplasm or Unknown] + H [cytoplasm or Unknown] + Ni2 [cytoplasm or Unknown]
   Genes: BG11832

49. citrate transport in via Co complex
   Citrate [extracellular] + Co2 [extracellular] + H [extracellular] => Citrate [cytoplasm or Unknown] + Co2 [cytoplasm or Unknown] + H [cytoplasm or Unknown]
   Genes: BG11832

50. CMP transport inout via proton symport
   CMP [extracellular] + H [extracellular] <=> CMP [cytoplasm or Unknown] + H [cytoplasm or Unknown]

51. CO2 transport out via diffusion
   CO2 [extracellular] <=> CO2 [cytoplasm or Unknown]

52. L carnitine transport via ABC system
   ATP [cytoplasm or Unknown] + L_Carnitine [extracellular] + H2O [cytoplasm or Unknown] => ADP [cytoplasm or Unknown] + L_Carnitine [cytoplasm or Unknown] + H [cytoplasm or Unknown] + Phosphate [cytoplasm or Unknown]
   Genes: BG12637 and BG12638 and BG12639 and BG12640

53. chromate transport out via proton antiport
   chromate_CrO4 [cytoplasm or Unknown] + H [extracellular] => chromate_CrO4 [extracellular] + H [cytoplasm or Unknown]
   Genes: BG12521 or BG12520

54. cytosine transport in via proton symport
   Cytosine [extracellular] + H [extracellular] => Cytosine [cytoplasm or Unknown] + H [cytoplasm or Unknown]
   Genes: BG12548

55. Crotonobetaine transport in via ABC system
   ATP [cytoplasm or Unknown] + crotonobetaine [extracellular] + H2O [cytoplasm or Unknown] => ADP [cytoplasm or Unknown] + crotonobetaine [cytoplasm or Unknown] + H [cytoplasm or Unknown] + Phosphate [cytoplasm or Unknown]
   Genes: BG12637 and BG12638 and BG12639 and BG12640

56. Cys Gly transport in via symport
   Cys_Gly [extracellular] + H [extracellular] => Cys_Gly [cytoplasm or Unknown] + H [cytoplasm or Unknown]

57. L cystine transport via ABC system
   ATP [cytoplasm or Unknown] + L_Cystine [extracellular] + H2O [cytoplasm or Unknown] => ADP [cytoplasm or Unknown] + L_Cystine [cytoplasm or Unknown] + H [cytoplasm or Unknown] + Phosphate [cytoplasm or Unknown]

58. L cysteine transport via ABC system, EC 3.6.3.21
   ATP [cytoplasm or Unknown] + L_Cysteine [extracellular] + H2O [cytoplasm or Unknown] => ADP [cytoplasm or Unknown] + L_Cysteine [cytoplasm or Unknown] + H [cytoplasm or Unknown] + Phosphate [cytoplasm or Unknown]

59. cytidine transport in via proton symport
   Cytidine [extracellular] + H [extracellular] => Cytidine [cytoplasm or Unknown] + H [cytoplasm or Unknown]
   Genes: BG11150 or BG10984 or BG14047

60. Copper export via ATPase, EC 3.6.3, 3.6.3.4
   ATP [cytoplasm or Unknown] + Cu2 [cytoplasm or Unknown] + H2O [cytoplasm or Unknown] => ADP [cytoplasm or Unknown] + Cu2 [extracellular] + H [cytoplasm or Unknown] + Phosphate [cytoplasm or Unknown]
   Genes: BG14106 or BG12046

61. deoxyadenosine transport in via proton symport
   Deoxyadenosine [extracellular] + H [extracellular] => Deoxyadenosine [cytoplasm or Unknown] + H [cytoplasm or Unknown]
   Genes: BG12548

62. deoxycytidine transport in via proton symport
   Deoxycytidine [extracellular] + H [extracellular] => Deoxycytidine [cytoplasm or Unknown] + H [cytoplasm or Unknown]
   Genes: BG10984 or BG11150 or BG14047

63. 2 dehydro 3 deoxy D gluconate transport via proton symport reversible
   2 Dehydro 3 deoxy D gluconate [extracellular] + H [extracellular] <=> 2 Dehydro 3 deoxy D gluconate [cytoplasm or Unknown] + H [cytoplasm or Unknown]
   Genes: BG11399

64. Dextrin transport in via proton symport
   Dextrin [extracellular] + H [extracellular] => Dextrin [cytoplasm or Unknown] + H [cytoplasm or Unknown]

65. Dihydroxyacetone transport via facilitated diffusion
   Dihydroxyacetone [extracellular] <=> Dihydroxyacetone [cytoplasm or Unknown]

66. Dipeptide transport via ABC system ala asp
   ala_L_asp_L [extracellular] + ATP [cytoplasm or Unknown] + H2O [cytoplasm or Unknown] => ADP [cytoplasm or Unknown] + ala_L_asp_L [cytoplasm or Unknown] + H [cytoplasm or Unknown] + Phosphate [cytoplasm or Unknown]
   Genes: BG10843 and BG10844 and BG10845 and BG10846

67. Dipeptide transport via ABC system gly glu
   ATP [cytoplasm or Unknown] + Gly glu L C7H11N2O5 [extracellular] + H2O [cytoplasm or Unknown] => ADP [cytoplasm or Unknown] + Gly glu L C7H11N2O5 [cytoplasm or Unknown] + H [cytoplasm or Unknown] + Phosphate [cytoplasm or Unknown]
   Genes: BG10843 and BG10844 and BG10845 and BG10846

68. Dipeptide transport via ABC system gly met
   ATP [cytoplasm or Unknown] + Gly_Met [extracellular] + H2O [cytoplasm or Unknown] => ADP [cytoplasm or Unknown] + Gly_Met [cytoplasm or Unknown] + H [cytoplasm or Unknown] + Phosphate [cytoplasm or Unknown]
   Genes: BG10843 and BG10844 and BG10845 and BG10846

69. Dipeptide transport via ABC system met ala
   ATP [cytoplasm or Unknown] + H2O [cytoplasm or Unknown] + met_L_ala_L [extracellular] => ADP [cytoplasm or Unknown] + H [cytoplasm or Unknown] + met_L_ala_L [cytoplasm or Unknown] + Phosphate [cytoplasm or Unknown]
   Genes: BG10843 and BG10844 and BG10845 and BG10846

70. Dipeptide transport via ABC system gly asp
   ATP [cytoplasm or Unknown] + Gly asp L C6H9N2O5 [extracellular] + H2O [cytoplasm or Unknown] => ADP [cytoplasm or Unknown] + Gly asp L C6H9N2O5 [cytoplasm or Unknown] + H [cytoplasm or Unknown] + Phosphate [cytoplasm or Unknown]
   Genes: BG10843 and BG10844 and BG10845 and BG10846

71. Dipeptide transport via ABC system gly pro L
   ATP [cytoplasm or Unknown] + Gly pro L C7H12N2O3 [extracellular] + H2O [cytoplasm or Unknown] => ADP [cytoplasm or Unknown] + Gly pro L C7H12N2O3 [cytoplasm or Unknown] + H [cytoplasm or Unknown] + Phosphate [cytoplasm or Unknown]
   Genes: BG10843 and BG10844 and BG10845 and BG10846

72. Dipeptide transport via ABC system cgly
   ATP [cytoplasm or Unknown] + Cys_Gly [extracellular] + H2O [cytoplasm or Unknown] => ADP [cytoplasm or Unknown] + Cys_Gly [cytoplasm or Unknown] + H [cytoplasm or Unknown] + Phosphate [cytoplasm or Unknown]
   Genes: BG10843 and BG10844 and BG10845 and BG10846

73. Dipeptide transport via ABC system ala gln
   Ala_Gln [extracellular] + ATP [cytoplasm or Unknown] + H2O [cytoplasm or Unknown] => ADP [cytoplasm or Unknown] + Ala_Gln [cytoplasm or Unknown] + H [cytoplasm or Unknown] + Phosphate [cytoplasm or Unknown]
   Genes: BG10843 and BG10844 and BG10845 and BG10846

74. Dipeptide transport via ABC system ala glu
   ala_L_glu_L [extracellular] + ATP [cytoplasm or Unknown] + H2O [cytoplasm or Unknown] => ADP [cytoplasm or Unknown] + ala_L_glu_L [cytoplasm or Unknown] + H [cytoplasm or Unknown] + Phosphate [cytoplasm or Unknown]
   Genes: BG10843 and BG10844 and BG10845 and BG10846

75. Dipeptide transport via ABC system ala gly
   L_alanylglycine [extracellular] + ATP [cytoplasm or Unknown] + H2O [cytoplasm or Unknown] => L_alanylglycine [cytoplasm or Unknown] + ADP [cytoplasm or Unknown] + H [cytoplasm or Unknown] + Phosphate [cytoplasm or Unknown]
   Genes: BG10843 and BG10844 and BG10845 and BG10846

76. Dipeptide transport via ABC system ala his
   Ala_His [extracellular] + ATP [cytoplasm or Unknown] + H2O [cytoplasm or Unknown] => ADP [cytoplasm or Unknown] + Ala_His [cytoplasm or Unknown] + H [cytoplasm or Unknown] + Phosphate [cytoplasm or Unknown]
   Genes: BG10843 and BG10844 and BG10845 and BG10846

77. Dipeptide transport via ABC system ala leu
   Ala_Leu [extracellular] + ATP [cytoplasm or Unknown] + H2O [cytoplasm or Unknown] => ADP [cytoplasm or Unknown] + Ala_Leu [cytoplasm or Unknown] + H [cytoplasm or Unknown] + Phosphate [cytoplasm or Unknown]
   Genes: BG10843 and BG10844 and BG10845 and BG10846

78. Dipeptide transport via ABC system ala thr
   ala_L_Thr_L [extracellular] + ATP [cytoplasm or Unknown] + H2O [cytoplasm or Unknown] => ADP [cytoplasm or Unknown] + ala_L_Thr_L [cytoplasm or Unknown] + H [cytoplasm or Unknown] + Phosphate [cytoplasm or Unknown]
   Genes: BG10843 and BG10844 and BG10845 and BG10846

79. Dipeptide transport via ABC system gly asn
   ATP [cytoplasm or Unknown] + Gly asn L C6H11N3O4 [extracellular] + H2O [cytoplasm or Unknown] => ADP [cytoplasm or Unknown] + Gly asn L C6H11N3O4 [cytoplasm or Unknown] + H [cytoplasm or Unknown] + Phosphate [cytoplasm or Unknown]
   Genes: BG10843 and BG10844 and BG10845 and BG10846

80. Dipeptide transport via ABC system gly gln
   ATP [cytoplasm or Unknown] + Gly_Gln [extracellular] + H2O [cytoplasm or Unknown] => ADP [cytoplasm or Unknown] + Gly_Gln [cytoplasm or Unknown] + H [cytoplasm or Unknown] + Phosphate [cytoplasm or Unknown]
   Genes: BG10843 and BG10844 and BG10845 and BG10846

81. Djenkolate transporter via ABC system
   ATP [cytoplasm or Unknown] + Djenkolate [extracellular] + H2O [cytoplasm or Unknown] => ADP [cytoplasm or Unknown] + Djenkolate [cytoplasm or Unknown] + H [cytoplasm or Unknown] + Phosphate [cytoplasm or Unknown]

82. Deoxyribose transport via ABC system
   ATP [cytoplasm or Unknown] + Deoxyribose [extracellular] + H2O [cytoplasm or Unknown] => ADP [cytoplasm or Unknown] + Deoxyribose [cytoplasm or Unknown] + H [cytoplasm or Unknown] + Phosphate [cytoplasm or Unknown]
   Genes: BG10879 and BG10881 and BG10880 and BG10878

83. dTMP transport inout via proton symport
   dTMP [extracellular] + H [extracellular] <=> dTMP [cytoplasm or Unknown] + H [cytoplasm or Unknown]

84. ecotine transport in via ABC system
   ATP [cytoplasm or Unknown] + Ectoine C6H12N2O2 [extracellular] + H2O [cytoplasm or Unknown] => ADP [cytoplasm or Unknown] + Ectoine C6H12N2O2 [cytoplasm or Unknown] + H [cytoplasm or Unknown] + Phosphate [cytoplasm or Unknown]
   Genes: BG12637 and BG12638 and BG12639 and BG12640

85. ethanolamine transport inout via proton symport
   Ethanolamine [extracellular] + H [extracellular] <=> Ethanolamine [cytoplasm or Unknown] + H [cytoplasm or Unknown]
   Genes: BG11894

86. ethanesulfonate transport via ABC system
   ATP [cytoplasm or Unknown] + ethanesulfonate [extracellular] + H2O [cytoplasm or Unknown] => ADP [cytoplasm or Unknown] + ethanesulfonate [cytoplasm or Unknown] + H [cytoplasm or Unknown] + Phosphate [cytoplasm or Unknown]
   Genes: BG10656 and BG12232 and BG10657

87. ethanol transport out via proton antiport
   Ethanol [cytoplasm or Unknown] + H [extracellular] => Ethanol [extracellular] + H [cytoplasm or Unknown]

88. Fructose 6 phosphate transport via phosphate antiport
   D Fructose 6 phosphate [extracellular] + 2 Phosphate [cytoplasm or Unknown] => D Fructose 6 phosphate [cytoplasm or Unknown] + 2 Phosphate [extracellular]

89. iron II transport via ABC system
   ATP [cytoplasm or Unknown] + Fe2 [extracellular] + H2O [cytoplasm or Unknown] => ADP [cytoplasm or Unknown] + Fe2 [cytoplasm or Unknown] + H [cytoplasm or Unknown] + Phosphate [cytoplasm or Unknown]
   Genes: BG10835 and BG10836 and BG10837

90. iron III transport
   Fe3 [extracellular] => Fe3 [cytoplasm or Unknown]
   Genes: BG10573 and BG10574 and BG10575

91. iron III dicitrate transport via ABC system
   ATP [cytoplasm or Unknown] + 2 Citrate [extracellular] + Fe3 [extracellular] + H2O [cytoplasm or Unknown] => ADP [cytoplasm or Unknown] + 2 Citrate [cytoplasm or Unknown] + Fe3 [cytoplasm or Unknown] + H [cytoplasm or Unknown] + Phosphate [cytoplasm or Unknown]
   Genes: BG12876 and BG12901 and BG12902

92. ferrichrome transport via ABC system
   ATP [cytoplasm or Unknown] + Ferrichrome [extracellular] + H2O [cytoplasm or Unknown] => ADP [cytoplasm or Unknown] + Ferrichrome [cytoplasm or Unknown] + H [cytoplasm or Unknown] + Phosphate [cytoplasm or Unknown]
   Genes: (BG12954 and BG12955 and BG12956 and BG12957) or (BG11389 and BG11390 and BG10828 and BG11391) or (BG12034 and BG12035 and BG12036 and BG12037)

93. Ferroxamine transport via ABC system
   ATP [cytoplasm or Unknown] + Ferroxamine [extracellular] + H2O [cytoplasm or Unknown] => ADP [cytoplasm or Unknown] + Ferroxamine [cytoplasm or Unknown] + H [cytoplasm or Unknown] + Phosphate [cytoplasm or Unknown]
   Genes: BG11389 and BG11390 and BG11391 and BG11878

94. folate transport via proton simport
   Folate [extracellular] + H [extracellular] <=> Folate [cytoplasm or Unknown] + H [cytoplasm or Unknown]

95. formate transport in via proton symport
   Formate [extracellular] + H [extracellular] <=> Formate [cytoplasm or Unknown] + H [cytoplasm or Unknown]
   Genes: BG12296

96. fumarate transport inout via proton symport
   Fumarate [extracellular] + H [extracellular] <=> Fumarate [cytoplasm or Unknown] + H [cytoplasm or Unknown]
   Genes: BG12951 or BG12075

97. Glucose 1 phosphate transport via phosphate antiport
   D Glucose 1 phosphate [extracellular] + 2 Phosphate [cytoplasm or Unknown] => D Glucose 1 phosphate [cytoplasm or Unknown] + 2 Phosphate [extracellular]

98. Glucose 6 phosphate transport via phosphate antiport
   D Glucose 6 phosphate [extracellular] + 2 Phosphate [cytoplasm or Unknown] => D Glucose 6 phosphate [cytoplasm or Unknown] + 2 Phosphate [extracellular]

99. 4 aminobutyrate transport in via proton symport
   4_Aminobutanoate [extracellular] + H [extracellular] => 4_Aminobutanoate [cytoplasm or Unknown] + H [cytoplasm or Unknown]
   Genes: BG11328

100. galactarate transport in via proton symport
   D_Galactarate [extracellular] + H [extracellular] => D_Galactarate [cytoplasm or Unknown] + H [cytoplasm or Unknown]
   Genes: BG11160

101. galacturonate transport in via proton symport
   D_Galacturonate [extracellular] + H [extracellular] => D_Galacturonate [cytoplasm or Unknown] + H [cytoplasm or Unknown]
   Genes: BG13210

102. D galactose transport in via proton symport
   D_Galactose [extracellular] + H [extracellular] => D_Galactose [cytoplasm or Unknown] + H [cytoplasm or Unknown]
   Genes: BG11907

103. D glucosamine 6 phosphate reversible uniport
   D Glucosamine 6 phosphate [extracellular] <=> D Glucosamine 6 phosphate [cytoplasm or Unknown]

104. gamma butyrobetaine transport in via ABC system
   ATP [cytoplasm or Unknown] + gamma_butyrobetaine [extracellular] + H2O [cytoplasm or Unknown] => ADP [cytoplasm or Unknown] + gamma_butyrobetaine [cytoplasm or Unknown] + H [cytoplasm or Unknown] + Phosphate [cytoplasm or Unknown]
   Genes: BG12637 and BG12638 and BG12639 and BG12640

105. D gluconate transport via proton symport
   D_Gluconate [extracellular] + H [extracellular] => D_Gluconate [cytoplasm or Unknown] + H [cytoplasm or Unknown]
   Genes: BG10650 or BG13554

106. glucarate transport in via proton symport
   D_Glucarate [extracellular] + H [extracellular] => D_Glucarate [cytoplasm or Unknown] + H [cytoplasm or Unknown]
   Genes: BG11160

107. glucuronate transport in via proton symport
   D_Glucuronate [extracellular] + H [extracellular] => D_Glucuronate [cytoplasm or Unknown] + H [cytoplasm or Unknown]
   Genes: BG13210

108. D glucose transport in via proton symport
   D_Glucose [extracellular] + H [extracellular] => D_Glucose [cytoplasm or Unknown] + H [cytoplasm or Unknown]
   Genes: BG13075

109. L glutamine transport via ABC system, EC 3.6.3.21
   ATP [cytoplasm or Unknown] + L_Glutamine [extracellular] + H2O [cytoplasm or Unknown] => ADP [cytoplasm or Unknown] + L_Glutamine [cytoplasm or Unknown] + H [cytoplasm or Unknown] + Phosphate [cytoplasm or Unknown]
   Genes: (BG11185 and BG11186 and BG11187) or (BG11486 and BG11487 and BG11488 and BG11485)

110. D glutamate transport in via proton symport
   D_Glutamate [extracellular] + H [extracellular] => D_Glutamate [cytoplasm or Unknown] + H [cytoplasm or Unknown]

111. L glutamate transport in via proton symport
   L_Glutamate [extracellular] + H [extracellular] => L_Glutamate [cytoplasm or Unknown] + H [cytoplasm or Unknown]
   Genes: BG12595 or BG11015

112. Naglutamate symport
   L_Glutamate [extracellular] + Sodium [extracellular] => L_Glutamate [cytoplasm or Unknown] + Sodium [cytoplasm or Unknown]
   Genes: BG11590 or BG12595

113. glyoxylate transport in via proton symport
   Glyoxylate [extracellular] + H [extracellular] => Glyoxylate [cytoplasm or Unknown] + H [cytoplasm or Unknown]

114. glycerol 3 phosphate transport in via proton symport
   sn Glycerol 3 phosphate [extracellular] + H [extracellular] => sn Glycerol 3 phosphate [cytoplasm or Unknown] + H [cytoplasm or Unknown]
   Genes: BG10645

115. glycine betaine transport via ABC system
   ATP [cytoplasm or Unknown] + Glycine_betaine [extracellular] + H2O [cytoplasm or Unknown] => ADP [cytoplasm or Unknown] + Glycine_betaine [cytoplasm or Unknown] + H [cytoplasm or Unknown] + Phosphate [cytoplasm or Unknown]
   Genes: (BG11370 and BG11371 and BG11372) or (BG12637 and BG12638 and BG12639 and BG12640)

116. betaine glycine betaine transport inout via proton symport
   Glycine_betaine [extracellular] + H [extracellular] <=> Glycine_betaine [cytoplasm or Unknown] + H [cytoplasm or Unknown]
   Genes: BG11958

117. glycolate transport via proton symport reversible
   Glycolate [extracellular] + H [extracellular] <=> Glycolate [cytoplasm or Unknown] + H [cytoplasm or Unknown]
   Genes: BG12001 or BG11875

118. Glycogen transport in
   Glycogen C6H10O5 [extracellular] => Glycogen C6H10O5 [cytoplasm or Unknown]

119. glycerol transport inout via diffusion reversible
   Glycerol [cytoplasm or Unknown] <=> Glycerol [extracellular]
   Genes: BG10186

120. glycine transport inout via proton symport
   Glycine [extracellular] + H [extracellular] <=> Glycine [cytoplasm or Unknown] + H [cytoplasm or Unknown]

121. GMP transport inout via proton symport
   GMP [extracellular] + H [extracellular] <=> GMP [cytoplasm or Unknown] + H [cytoplasm or Unknown]

122. guanosine transport via proton symport
   Guanosine [extracellular] + H [extracellular] <=> Guanosine [cytoplasm or Unknown] + H [cytoplasm or Unknown]
   Genes: BG12548

Subsystem: Transport